One subsystem of ec042 (PaulineGHG/aucomana), a genome-scale metabolic model of an organism or community that the file does not name: 3 reactions and 3 genes.

1. muramoyltetrapeptide carboxypeptidase
   L-alanyl-γ-D-glutamyl-meso-2,6-diaminopimeloyl-D-alanine + H2O => L-alanyl-γ-D-glutamyl-meso-diaminopimelate + D-alanine  (cytosol)
   Genes: EC042_1243

2. L-alanyl-gamma-glutamate epimerase
   L-alanyl-D-glutamate <=> L-alanyl-L-glutamate  (cytosol)
   Genes: EC042_1441

3. aminoacyl-histidine dipeptidase
   L-alanyl-L-glutamate + H2O => L-alanine + L-glutamate  (cytosol)
   Genes: EC042_0298

Genes: EC042_1243, EC042_1441, EC042_0298

Subsystem: muropeptide degradation